AGORA2 Turicibacter sp H121: Ubiquinone and other terpenoid-quinone biosynthesis
Organism: Turicibacter sp H121
13 reactions.

reaction | equation | compartment | EC | gene rule | PMID
CHRPL: Chorismate pyruvate lyase | chorismate -> 4-hydroxybenzoate + Pyruvate | cytosol | 4.1.3.40 | - | -
HBZOPT: Hydroxybenzoate octaprenyltransferase | 4-hydroxybenzoate + all-trans-Octaprenyl diphosphate -> 3-Octaprenyl-4-hydroxybenzoate + Diphosphate | cytosol | 2.5.1.39 | - | -
OPHBDC: Octaprenyl-hydroxybenzoate decarboxylase | 3-Octaprenyl-4-hydroxybenzoate + H+ -> 2-Octaprenylphenol + CO2 | cytosol | 4.1.1.- | - | -
OPHHX3: 2-Octaprenylphenol hydroxylase (anaerobic) | 2-Octaprenylphenol + 2 ATP + 3 H2O + NAD+ -> 2-Octaprenyl-6-hydroxyphenol + 2 ADP + 3 H+ + NADH + 2 phosphate | cytosol | - | - | -
OHPHM: 2-octaprenyl-6-hydroxyphenol methylase | 2-Octaprenyl-6-hydroxyphenol + S-Adenosyl-L-methionine -> 2-Octaprenyl-6-methoxyphenol + S-Adenosyl-L-homocysteine + H+ | cytosol | 2.1.1.222, 2.1.1.64 | - | -
OMPHHX3: 2-octaprenyl-6-methoxyphenol hydroxylase (anaerobic) | 2-Octaprenyl-6-methoxyphenol + 2 ATP + 3 H2O + NAD+ -> 2-Octaprenyl-6-methoxy-1,4-benzoquinol + 2 ADP + 3 H+ + NADH + 2 phosphate | cytosol | 1.14.13.- | - | -
OMBZLM: 2-Octaprenyl-6-methoxy-benzoquinol methylase | 2-Octaprenyl-6-methoxy-1,4-benzoquinol + S-Adenosyl-L-methionine -> 2-Octaprenyl-3-methyl-6-methoxy- 1,4-benzoquinol + S-Adenosyl-L-homocysteine + H+ | cytosol | 2.1.1.201 | - | -
OMMBLHX3: 2-Octaprenyl-3-methyl-6-methoxy-1,4-benzoquinol hydroxylase (anaerobic) | 2-Octaprenyl-3-methyl-6-methoxy- 1,4-benzoquinol + 2 ATP + 3 H2O + NAD+ -> 2-Octaprenyl-3-methyl-5-hydroxy-6-methoxy-1,4-benzoquinol + 2 ADP + 3 H+ + NADH + 2 phosphate | cytosol | 1.14.13.- | - | -
DMQMT: 3-Dimethylubiquinonol 3-methyltransferase | 2-Octaprenyl-3-methyl-5-hydroxy-6-methoxy-1,4-benzoquinol + S-Adenosyl-L-methionine -> S-Adenosyl-L-homocysteine + H+ + Ubiquinol-8 | cytosol | 2.1.1.64 | - | -
AMMQT7rev: S-adenosylmethione:2-demthylmenaquinone methyltransferase (menaquinone 7), reversed | S-Adenosyl-L-homocysteine + H+ + Menaquinone 7 -> 2-Demethylmenaquinone 7 + S-Adenosyl-L-methionine | cytosol | 2.1.1.163 | - | -
DHNAOT7: 1,4-dihydroxy-2-naphthoate polyprenyltransferase | 2-Demethylmenaquinone 7 + CO2 + NADH + Diphosphate -> 1,4-Dihydroxy-2-naphthoate + all-trans-Heptaprenyl diphosphate + NAD+ | cytosol | 2.5.1.74 | - | -
DHNAOT4: 1,4-dihydroxy-2-naphthoate octaprenyltransferase | 1,4-Dihydroxy-2-naphthoate + H+ + all-trans-Octaprenyl diphosphate -> 2-Demethylmenaquinol 8 + CO2 + Diphosphate | cytosol | 2.5.1.74 | - | -
AMMQT8: S-adenosylmethione:2-demthylmenaquinone methyltransferase (menaquinone 8) | 2-Demethylmenaquinone 8 + S-Adenosyl-L-methionine -> S-Adenosyl-L-homocysteine + H+ + Menaquinone 8 | cytosol | - | - | -